Pathway: Biosynthesis of secondary metabolites - Methanosarcina mazei C16 (part 1 of 2)
KEGG pathway mmac01110
Organism: Methanosarcina mazei C16 (Prokaryotes > Archaea > Methanobacteriota > Methanosarcina)
Derived from the reference map by orthology, which does not show that the pathway is active here.
Class: Pathway map

Valine/isoleucine biosynthesis, pyruvate => valine / 2-oxobutanoate => isoleucine (module M00019, complete in this genome)
1. Pyruvate <=> (S)-2-Acetolactate. (S)-2-Acetolactate + CO2 <=> 2 Pyruvate (R00226, EC 2.2.1.6). Catalysed by acetolactate synthase I/II/III large subunit: MSMAC_0645, MSMAC_1240, MSMAC_2088; acetolactate synthase I/III small subunit: MSMAC_0646.
2. (S)-2-Acetolactate <=> 3-Hydroxy-3-methyl-2-oxobutanoic acid (R05071, EC 1.1.1.86). Catalysed by ketol-acid reductoisomerase: MSMAC_0647.
3. 3-Hydroxy-3-methyl-2-oxobutanoic acid <=> (R)-2,3-Dihydroxy-3-methylbutanoate. (R)-2,3-Dihydroxy-3-methylbutanoate + NADP+ <=> 3-Hydroxy-3-methyl-2-oxobutanoic acid + NADPH + H+ (R04440, EC 1.1.1.86). Catalysed by ketol-acid reductoisomerase: MSMAC_0647.
* Alternative to steps 2-3: (S)-2-Acetolactate => (R)-2,3-Dihydroxy-3-methylbutanoate. (R)-2,3-Dihydroxy-3-methylbutanoate + NADP+ <=> (S)-2-Acetolactate + NADPH + H+ (R04439, EC 1.1.1.86). Catalysed by ketol-acid reductoisomerase: MSMAC_0647.
4. (R)-2,3-Dihydroxy-3-methylbutanoate <=> 3-Methyl-2-oxobutanoic acid. (R)-2,3-Dihydroxy-3-methylbutanoate <=> 3-Methyl-2-oxobutanoic acid + H2O (R04441, EC 4.2.1.9). Catalysed by dihydroxy-acid dehydratase: MSMAC_2393.
5. 3-Methyl-2-oxobutanoic acid <=> L-Valine. L-Valine + 2-Oxoglutarate <=> 3-Methyl-2-oxobutanoic acid + L-Glutamate (R01214, EC 2.6.1.42). Catalysed by branched-chain amino acid aminotransferase: MSMAC_0261.
6. New starting compound: 2-Oxobutanoate <=> (S)-2-Aceto-2-hydroxybutanoate. Pyruvate + 2-Oxobutanoate <=> (S)-2-Aceto-2-hydroxybutanoate + CO2 (R08648, EC 2.2.1.6). Catalysed by acetolactate synthase I/II/III large subunit: MSMAC_0645, MSMAC_1240, MSMAC_2088; acetolactate synthase I/III small subunit: MSMAC_0646.
7. (S)-2-Aceto-2-hydroxybutanoate <=> (R)-3-Hydroxy-3-methyl-2-oxopentanoate (R05069, EC 1.1.1.86). Catalysed by ketol-acid reductoisomerase: MSMAC_0647.
8. (R)-3-Hydroxy-3-methyl-2-oxopentanoate <=> (R)-2,3-Dihydroxy-3-methylpentanoate. (R)-2,3-Dihydroxy-3-methylpentanoate + NADP+ <=> (R)-3-Hydroxy-3-methyl-2-oxopentanoate + NADPH + H+ (R05068, EC 1.1.1.86). Catalysed by ketol-acid reductoisomerase: MSMAC_0647.
9. (R)-2,3-Dihydroxy-3-methylpentanoate <=> (S)-3-Methyl-2-oxopentanoic acid. (R)-2,3-Dihydroxy-3-methylpentanoate <=> (S)-3-Methyl-2-oxopentanoic acid + H2O (R05070, EC 4.2.1.9). Catalysed by dihydroxy-acid dehydratase: MSMAC_2393.
10. (S)-3-Methyl-2-oxopentanoic acid <=> L-Isoleucine. L-Isoleucine + 2-Oxoglutarate <=> (S)-3-Methyl-2-oxopentanoic acid + L-Glutamate (R02199, EC 2.6.1.42). Catalysed by branched-chain amino acid aminotransferase: MSMAC_0261.

C5 isoprenoid biosynthesis, mevalonate pathway, archaea (module M00849, complete in this genome)
1. Acetyl-CoA <=> Acetoacetyl-CoA. 2 Acetyl-CoA <=> CoA + Acetoacetyl-CoA (R00238, EC 2.3.1.9). Catalysed by acetyl-CoA C-acetyltransferase: MSMAC_0454.
2. Acetoacetyl-CoA + Acetyl-CoA <=> (S)-3-Hydroxy-3-methylglutaryl-CoA. (S)-3-Hydroxy-3-methylglutaryl-CoA + CoA <=> Acetyl-CoA + H2O + Acetoacetyl-CoA (R01978, EC 2.3.3.10). Catalysed by hydroxymethylglutaryl-CoA synthase: MSMAC_0453.
3. (S)-3-Hydroxy-3-methylglutaryl-CoA <=> (R)-Mevalonate. (R)-Mevalonate + CoA + 2 NADP+ <=> (S)-3-Hydroxy-3-methylglutaryl-CoA + 2 NADPH + 2 H+ (R02082, EC 1.1.1.34). Catalysed by hydroxymethylglutaryl-CoA reductase (NADPH): MSMAC_0968.
4. (R)-Mevalonate <=> (R)-5-Phosphomevalonate. ATP + (R)-Mevalonate <=> ADP + (R)-5-Phosphomevalonate (R02245, EC 2.7.1.36). Catalysed by mevalonate kinase: MSMAC_1517.
5. (R)-5-Phosphomevalonate <=> trans-Anhydromevalonate 5-phosphate. (R)-5-Phosphomevalonate <=> trans-Anhydromevalonate 5-phosphate + H2O (R12894, EC 4.2.1.182). Catalysed by phosphomecalonate degydratase small subunit: MSMAC_3163; phosphomecalonate degydratase large subunit: MSMAC_3162.
6. trans-Anhydromevalonate 5-phosphate <=> Isopentenyl phosphate. trans-Anhydromevalonate 5-phosphate <=> Isopentenyl phosphate + CO2 (R12895, EC 4.1.1.126). Catalysed by flavin prenyltransferase: MSMAC_1622; anhydromevalonate phosphate decarboxylase: MSMAC_3161.
7. From the product of step 3: (R)-Mevalonate <=> (R)-Mevalonate 3-phosphate. Reaction R10779. No gene is listed for this step.
8. (R)-Mevalonate 3-phosphate <=> (R)-Mevalonate 3,5-bisphosphate. Reaction R10780. No gene is listed for this step.
9. (R)-Mevalonate 3,5-bisphosphate <=> Isopentenyl phosphate. Reaction R10781. No gene is listed for this step.
10. Isopentenyl phosphate <=> Isopentenyl diphosphate. ATP + Isopentenyl phosphate <=> ADP + Isopentenyl diphosphate (R10093, EC 2.7.4.26). Catalysed by isopentenyl phosphate kinase: MSMAC_1518.
11. Isopentenyl diphosphate <=> Dimethylallyl diphosphate (R01123, EC 5.3.3.2). Catalysed by isopentenyl-diphosphate Delta-isomerase: MSMAC_1519.

Tryptophan biosynthesis, chorismate => tryptophan (module M00023, complete in this genome)
1. Chorismate <=> Anthranilate. Chorismate + Ammonia <=> Anthranilate + Pyruvate + H2O (R00985, EC 4.1.3.27). Catalysed by anthranilate synthase component I: MSMAC_1217; anthranilate synthase component II: MSMAC_1216. Alternatively: Chorismate + L-Glutamine <=> Anthranilate + Pyruvate + L-Glutamate (R00986, EC 4.1.3.27). Catalysed by anthranilate synthase component I: MSMAC_1217; anthranilate synthase component II: MSMAC_1216.
2. Anthranilate <=> N-(5-Phospho-D-ribosyl)anthranilate. N-(5-Phospho-D-ribosyl)anthranilate + Diphosphate <=> Anthranilate + 5-Phospho-alpha-D-ribose 1-diphosphate (R01073, EC 2.4.2.18). Catalysed by anthranilate phosphoribosyltransferase: MSMAC_1219.
3. N-(5-Phospho-D-ribosyl)anthranilate <=> 1-(2-Carboxyphenylamino)-1-deoxy-D-ribulose 5-phosphate (R03509, EC 5.3.1.24). Catalysed by phosphoribosylanthranilate isomerase: MSMAC_1218, MSMAC_2732.
4. 1-(2-Carboxyphenylamino)-1-deoxy-D-ribulose 5-phosphate <=> Indoleglycerol phosphate. 1-(2-Carboxyphenylamino)-1-deoxy-D-ribulose 5-phosphate <=> Indoleglycerol phosphate + CO2 + H2O (R03508, EC 4.1.1.48). Catalysed by indole-3-glycerol phosphate synthase: MSMAC_1222.
5. Indoleglycerol phosphate <=> L-Tryptophan. L-Serine + Indoleglycerol phosphate <=> L-Tryptophan + D-Glyceraldehyde 3-phosphate + H2O (R02722, EC 4.2.1.20). Catalysed by tryptophan synthase alpha chain: MSMAC_1220; tryptophan synthase beta chain: MSMAC_1221; tryptophan synthase beta chain: MSMAC_0966.

Leucine biosynthesis, 2-oxoisovalerate => 2-oxoisocaproate (module M00432, complete in this genome)
1. 3-Methyl-2-oxobutanoic acid + Acetyl-CoA <=> alpha-Isopropylmalate. alpha-Isopropylmalate + CoA <=> Acetyl-CoA + 3-Methyl-2-oxobutanoic acid + H2O (R01213, EC 2.3.3.13). Catalysed by 2-isopropylmalate synthase: MSMAC_0032.
2. alpha-Isopropylmalate <=> (2R,3S)-3-Isopropylmalate. alpha-Isopropylmalate <=> 2-Isopropylmaleate + H2O (R03968, EC 4.2.1.33). Catalysed by 3-isopropylmalate/(R)-2-methylmalate dehydratase large subunit: MSMAC_2119; 3-isopropylmalate/(R)-2-methylmalate dehydratase small subunit: MSMAC_3198. Then: (2R,3S)-3-Isopropylmalate <=> 2-Isopropylmaleate + H2O (R04001, EC 4.2.1.33). Catalysed by 3-isopropylmalate/(R)-2-methylmalate dehydratase large subunit: MSMAC_2119; 3-isopropylmalate/(R)-2-methylmalate dehydratase small subunit: MSMAC_3198.
3. (2R,3S)-3-Isopropylmalate => 4-Methyl-2-oxopentanoate. (2R,3S)-3-Isopropylmalate + NAD+ <=> (2S)-2-Isopropyl-3-oxosuccinate + NADH + H+ (R04426, EC 1.1.1.85). Catalysed by 3-isopropylmalate dehydrogenase: MSMAC_3199. Then: 4-Methyl-2-oxopentanoate + CO2 <=> (2S)-2-Isopropyl-3-oxosuccinate (R01652). Non-enzymatic.

dTDP-L-Rha biosynthesis, Glc-1P => dTDP-L-Rha (module M00793, complete in this genome)
1. D-Glucose 1-phosphate <=> dTDP-glucose. dTTP + D-Glucose 1-phosphate <=> Diphosphate + dTDP-glucose (R02328, EC 2.7.7.24). Catalysed by glucose-1-phosphate thymidylyltransferase: MSMAC_0140, MSMAC_1968, MSMAC_2360; UDP-N-acetylglucosamine diphosphorylase / glucose-1-phosphate thymidylyltransferase / UDP-N-acetylgalactosamine diphosphorylase / glucosamine-1-phosphate N-acetyltransferase / galactosamine-1-phosphate N-acetyltransferase: MSMAC_2357.
2. dTDP-glucose <=> dTDP-4-oxo-6-deoxy-D-glucose. dTDP-glucose <=> dTDP-4-oxo-6-deoxy-D-glucose + H2O (R06513, EC 4.2.1.46). Catalysed by dTDP-glucose 4,6-dehydratase: MSMAC_0142.
3. dTDP-4-oxo-6-deoxy-D-glucose <=> dTDP-4-dehydro-beta-L-rhamnose (R06514, EC 5.1.3.13). Catalysed by dTDP-4-dehydrorhamnose 3,5-epimerase: MSMAC_0143.
4. dTDP-4-dehydro-beta-L-rhamnose <=> dTDP-L-rhamnose. dTDP-L-rhamnose + NADP+ <=> dTDP-4-dehydro-beta-L-rhamnose + NADPH + H+ (R02777, EC 1.1.1.133). Catalysed by dTDP-4-dehydrorhamnose reductase: MSMAC_0141.

C10-C20 isoprenoid biosynthesis, bacteria (module M00364, complete in this genome)
1. Dimethylallyl diphosphate + Isopentenyl diphosphate <=> Geranyl diphosphate. Dimethylallyl diphosphate + Isopentenyl diphosphate <=> Diphosphate + Geranyl diphosphate (R01658, EC 2.5.1.1). Catalysed by geranylgeranyl diphosphate synthase, type I: MSMAC_1521.
2. Geranyl diphosphate + Isopentenyl diphosphate <=> trans,trans-Farnesyl diphosphate. Geranyl diphosphate + Isopentenyl diphosphate <=> Diphosphate + trans,trans-Farnesyl diphosphate (R02003, EC 2.5.1.10). Catalysed by geranylgeranyl diphosphate synthase, type I: MSMAC_1521.
3. trans,trans-Farnesyl diphosphate + Isopentenyl diphosphate <=> Geranylgeranyl diphosphate. trans,trans-Farnesyl diphosphate + Isopentenyl diphosphate <=> Diphosphate + Geranylgeranyl diphosphate (R02061, EC 2.5.1.29). Catalysed by geranylgeranyl diphosphate synthase, type I: MSMAC_1521.

Heme biosynthesis, archaea, siroheme => heme (module M00847, complete in this genome)
1. Siroheme <=> 12,18-Didecarboxysiroheme. Siroheme <=> 12,18-Didecarboxysiroheme + 2 CO2 (R12000, EC 4.1.1.111). Catalysed by siroheme decarboxylase: MSMAC_1493, MSMAC_1494.
2. 12,18-Didecarboxysiroheme <=> Fe-coproporphyrin III (R12001). Catalysed by Fe-coproporphyrin III synthase: MSMAC_2350.
3. Fe-coproporphyrin III <=> Heme. Fe-coproporphyrin III + 2 S-Adenosyl-L-methionine <=> Heme + 2 CO2 + 2 5'-Deoxyadenosine + 2 L-Methionine (R12002, EC 1.3.98.6). Catalysed by AdoMet-dependent heme synthase: MSMAC_1492.

Histidine biosynthesis, PRPP => histidine (module M00026, partly present)
1. 5-Phospho-alpha-D-ribose 1-diphosphate <=> 1-(5-Phospho-D-ribosyl)-ATP. 1-(5-Phospho-D-ribosyl)-ATP + Diphosphate <=> ATP + 5-Phospho-alpha-D-ribose 1-diphosphate (R01071, EC 2.4.2.17). Catalysed by ATP phosphoribosyltransferase: MSMAC_3185.
2. 1-(5-Phospho-D-ribosyl)-ATP <=> Phosphoribosyl-AMP. 1-(5-Phospho-D-ribosyl)-ATP + H2O <=> Phosphoribosyl-AMP + Diphosphate (R04035, EC 3.6.1.31). Catalysed by phosphoribosyl-ATP pyrophosphohydrolase: MSMAC_2118.
3. Phosphoribosyl-AMP <=> 5-(5-Phospho-D-ribosylaminoformimino)-1-(5-phosphoribosyl)-imidazole-4-carboxamide. Phosphoribosyl-AMP + H2O <=> 5-(5-Phospho-D-ribosylaminoformimino)-1-(5-phosphoribosyl)-imidazole-4-carboxamide (R04037, EC 3.5.4.19). Catalysed by phosphoribosyl-AMP cyclohydrolase: MSMAC_1755.
4. 5-(5-Phospho-D-ribosylaminoformimino)-1-(5-phosphoribosyl)-imidazole-4-carboxamide <=> N-(5'-Phospho-D-1'-ribulosylformimino)-5-amino-1-(5''-phospho-D-ribosyl)-4-imidazolecarboxamide (R04640, EC 5.3.1.16). Catalysed by phosphoribosylformimino-5-aminoimidazole carboxamide ribotide isomerase: MSMAC_0195, MSMAC_3184.
5. N-(5'-Phospho-D-1'-ribulosylformimino)-5-amino-1-(5''-phospho-D-ribosyl)-4-imidazolecarboxamide <=> D-erythro-1-(Imidazol-4-yl)glycerol 3-phosphate. N-(5'-Phospho-D-1'-ribulosylformimino)-5-amino-1-(5''-phospho-D-ribosyl)-4-imidazolecarboxamide + L-Glutamine <=> D-erythro-1-(Imidazol-4-yl)glycerol 3-phosphate + 1-(5'-Phosphoribosyl)-5-amino-4-imidazolecarboxamide + L-Glutamate (R04558, EC 4.3.2.10). Catalysed by imidazole glycerol-phosphate synthase subunit HisF: MSMAC_1464; imidazole glycerol-phosphate synthase subunit HisH: MSMAC_1763.
6. D-erythro-1-(Imidazol-4-yl)glycerol 3-phosphate <=> 3-(Imidazol-4-yl)-2-oxopropyl phosphate. D-erythro-1-(Imidazol-4-yl)glycerol 3-phosphate <=> 3-(Imidazol-4-yl)-2-oxopropyl phosphate + H2O (R03457, EC 4.2.1.19). Catalysed by imidazoleglycerol-phosphate dehydratase: MSMAC_3183.
7. 3-(Imidazol-4-yl)-2-oxopropyl phosphate <=> L-Histidinol phosphate. L-Histidinol phosphate + 2-Oxoglutarate <=> 3-(Imidazol-4-yl)-2-oxopropyl phosphate + L-Glutamate (R03243, EC 2.6.1.9). Catalysed by histidinol-phosphate aminotransferase: MSMAC_3279.
8. L-Histidinol phosphate <=> L-Histidinol. Reaction R03013. No gene is listed for this step.
9. L-Histidinol <=> L-Histidinal. L-Histidinol + NAD+ <=> L-Histidinal + NADH + H+ (R03012, EC 1.1.1.23). Catalysed by histidinol dehydrogenase: MSMAC_0868.
10. L-Histidinal <=> L-Histidine. L-Histidinal + H2O + NAD+ <=> L-Histidine + NADH + H+ (R01163, EC 1.1.1.23). Catalysed by histidinol dehydrogenase: MSMAC_0868.

Lysine biosynthesis, DAP aminotransferase pathway, aspartate => lysine (module M00527, partly present)
1. L-Aspartate <=> 4-Phospho-L-aspartate. ATP + L-Aspartate <=> ADP + 4-Phospho-L-aspartate (R00480, EC 2.7.2.4). Catalysed by aspartate kinase: MSMAC_3267.
2. 4-Phospho-L-aspartate <=> L-Aspartate 4-semialdehyde. L-Aspartate 4-semialdehyde + Orthophosphate + NADP+ <=> 4-Phospho-L-aspartate + NADPH + H+ (R02291, EC 1.2.1.11). Catalysed by aspartate-semialdehyde dehydrogenase: MSMAC_3071.
3. L-Aspartate 4-semialdehyde <=> (2S,4S)-4-Hydroxy-2,3,4,5-tetrahydrodipicolinate. L-Aspartate 4-semialdehyde + Pyruvate <=> (2S,4S)-4-Hydroxy-2,3,4,5-tetrahydrodipicolinate + H2O (R10147, EC 4.3.3.7). Catalysed by 4-hydroxy-tetrahydrodipicolinate synthase: MSMAC_0118.
4. (2S,4S)-4-Hydroxy-2,3,4,5-tetrahydrodipicolinate <=> 2,3,4,5-Tetrahydrodipicolinate. 2,3,4,5-Tetrahydrodipicolinate + NAD+ + H2O <=> (2S,4S)-4-Hydroxy-2,3,4,5-tetrahydrodipicolinate + NADH + H+ (R04198, EC 1.17.1.8). Catalysed by 4-hydroxy-tetrahydrodipicolinate reductase: MSMAC_0117. Alternatively: 2,3,4,5-Tetrahydrodipicolinate + NADP+ + H2O <=> (2S,4S)-4-Hydroxy-2,3,4,5-tetrahydrodipicolinate + NADPH + H+ (R04199, EC 1.17.1.8). Catalysed by 4-hydroxy-tetrahydrodipicolinate reductase: MSMAC_0117.
5. 2,3,4,5-Tetrahydrodipicolinate <=> LL-2,6-Diaminoheptanedioate. LL-2,6-Diaminoheptanedioate + 2-Oxoglutarate <=> 2,3,4,5-Tetrahydrodipicolinate + L-Glutamate + H2O (R07613, EC 2.6.1.83). Catalysed by LL-diaminopimelate aminotransferase: MSMAC_1056.
6. LL-2,6-Diaminoheptanedioate <=> meso-2,6-Diaminoheptanedioate. Reaction R02735. No gene is listed for this step.
7. meso-2,6-Diaminoheptanedioate <=> L-Lysine. meso-2,6-Diaminoheptanedioate <=> L-Lysine + CO2 (R00451, EC 4.1.1.20). Catalysed by diaminopimelate decarboxylase: MSMAC_1635.

Heme biosynthesis, plants and bacteria, glutamate => heme (module M00121, partly present)
1. L-Glutamate <=> L-Glutamyl-tRNA(Glu). tRNA(Glu) + L-Glutamate + ATP <=> L-Glutamyl-tRNA(Glu) + Diphosphate + AMP (R05578, EC 6.1.1.17). Catalysed by glutamyl-tRNA synthetase: MSMAC_1504.
2. L-Glutamyl-tRNA(Glu) <=> (S)-4-Amino-5-oxopentanoate. L-Glutamyl-tRNA(Glu) + NADPH + H+ <=> (S)-4-Amino-5-oxopentanoate + tRNA(Glu) + NADP+ (R04109, EC 1.2.1.70). Catalysed by glutamyl-tRNA reductase: MSMAC_1496.
3. (S)-4-Amino-5-oxopentanoate <=> 5-Aminolevulinate. 5-Aminolevulinate <=> (S)-4-Amino-5-oxopentanoate (R02272, EC 5.4.3.8). Catalysed by glutamate-1-semialdehyde 2,1-aminomutase: MSMAC_1498.
4. 5-Aminolevulinate <=> Porphobilinogen. 2 5-Aminolevulinate <=> Porphobilinogen + 2 H2O (R00036, EC 4.2.1.24). Catalysed by porphobilinogen synthase: MSMAC_1497.
5. Porphobilinogen <=> Hydroxymethylbilane. 4 Porphobilinogen + H2O <=> Hydroxymethylbilane + 4 Ammonia (R00084, EC 2.5.1.61). Catalysed by hydroxymethylbilane synthase: MSMAC_1499.
6. Hydroxymethylbilane <=> Uroporphyrinogen III. Hydroxymethylbilane <=> Uroporphyrinogen III + H2O (R03165, EC 4.2.1.75). Catalysed by uroporphyrinogen-III synthase: MSMAC_2351.
7. Uroporphyrinogen III <=> Coproporphyrinogen III. Reaction R03197. No gene is listed for this step.
8. Coproporphyrinogen III <=> Protoporphyrinogen IX. Reaction R03220 or R06895. No gene is listed for this step.
9. Protoporphyrinogen IX <=> Protoporphyrin. Protoporphyrinogen IX + 3 Quinone <=> Protoporphyrin + 3 Hydroquinone (R09489, EC 1.3.5.3). Catalysed by menaquinone-dependent protoporphyrinogen oxidase: MSMAC_2893.
10. Protoporphyrin <=> Heme. Reaction R00310. No gene is listed for this step.

Siroheme biosynthesis, glutamyl-tRNA => siroheme (module M00846, partly present)
1. L-Glutamyl-tRNA(Glu) <=> (S)-4-Amino-5-oxopentanoate. Reaction R04109 (MSMAC_1496), as in step 2 of module M00121.
2. (S)-4-Amino-5-oxopentanoate <=> 5-Aminolevulinate. Reaction R02272 (MSMAC_1498), as in step 3 of module M00121.
3. 5-Aminolevulinate <=> Porphobilinogen. Reaction R00036 (MSMAC_1497), as in step 4 of module M00121.
4. Porphobilinogen <=> Hydroxymethylbilane. Reaction R00084 (MSMAC_1499), as in step 5 of module M00121.
5. Hydroxymethylbilane <=> Uroporphyrinogen III. Reaction R03165 (MSMAC_2351), as in step 6 of module M00121.
6. Uroporphyrinogen III <=> Precorrin 2. 2 S-Adenosyl-L-methionine + Uroporphyrinogen III <=> 2 S-Adenosyl-L-homocysteine + Precorrin 2 (R03194, EC 2.1.1.107). Catalysed by uroporphyrin-III C-methyltransferase: MSMAC_2352.
7. Precorrin 2 <=> Sirohydrochlorin. Precorrin 2 + NAD+ <=> Sirohydrochlorin + NADH + H+ (R03947, EC 1.3.1.76). Catalysed by precorrin-2 dehydrogenase: MSMAC_1495.
8. Sirohydrochlorin <=> Siroheme. Reaction R02864. No gene is listed for this step.

Shikimate pathway, phosphoenolpyruvate + erythrose-4P => chorismate (module M00022, partly present)
1. Phosphoenolpyruvate + D-Erythrose 4-phosphate <=> 2-Dehydro-3-deoxy-D-arabino-heptonate 7-phosphate. Reaction R01826. No gene is listed for this step.
2. 2-Dehydro-3-deoxy-D-arabino-heptonate 7-phosphate <=> 3-Dehydroquinate. Reaction R03083. No gene is listed for this step.
3. 3-Dehydroquinate <=> 3-Dehydroshikimate. 3-Dehydroquinate <=> 3-Dehydroshikimate + H2O (R03084, EC 4.2.1.10). Catalysed by 3-dehydroquinate dehydratase I: MSMAC_0043.
4. 3-Dehydroshikimate <=> Shikimate. Shikimate + NADP+ <=> 3-Dehydroshikimate + NADPH + H+ (R02413, EC 1.1.1.25). Catalysed by shikimate dehydrogenase: MSMAC_0042.
5. Shikimate <=> Shikimate 3-phosphate. ATP + Shikimate <=> ADP + Shikimate 3-phosphate (R02412, EC 2.7.1.71). Catalysed by shikimate kinase: MSMAC_2108, MSMAC_2594.
6. Shikimate 3-phosphate <=> 5-O-(1-Carboxyvinyl)-3-phosphoshikimate. Phosphoenolpyruvate + Shikimate 3-phosphate <=> Orthophosphate + 5-O-(1-Carboxyvinyl)-3-phosphoshikimate (R03460, EC 2.5.1.19). Catalysed by 3-phosphoshikimate 1-carboxyvinyltransferase: MSMAC_0076.
7. 5-O-(1-Carboxyvinyl)-3-phosphoshikimate <=> Chorismate. 5-O-(1-Carboxyvinyl)-3-phosphoshikimate <=> Chorismate + Orthophosphate (R01714, EC 4.2.3.5). Catalysed by chorismate synthase: MSMAC_1472.

Threonine biosynthesis, aspartate => homoserine => threonine (module M00018, partly present)
1. L-Aspartate <=> 4-Phospho-L-aspartate. Reaction R00480 (MSMAC_3267), as in step 1 of module M00527.
2. 4-Phospho-L-aspartate <=> L-Aspartate 4-semialdehyde. Reaction R02291 (MSMAC_3071), as in step 2 of module M00527.
3. L-Aspartate 4-semialdehyde <=> L-Homoserine. L-Homoserine + NAD+ <=> L-Aspartate 4-semialdehyde + NADH + H+ (R01773, EC 1.1.1.3). Catalysed by homoserine dehydrogenase: MSMAC_1122. Alternatively: L-Homoserine + NADP+ <=> L-Aspartate 4-semialdehyde + NADPH + H+ (R01775, EC 1.1.1.3). Catalysed by homoserine dehydrogenase: MSMAC_1122.
4. L-Homoserine <=> O-Phospho-L-homoserine. Reaction R01771. No gene is listed for this step.
5. O-Phospho-L-homoserine <=> L-Threonine. O-Phospho-L-homoserine + H2O <=> L-Threonine + Orthophosphate (R01466, EC 4.2.3.1). Catalysed by threonine synthase: MSMAC_2377.

Ornithine-ammonia cycle (module M00978, partly present)
1. Ammonia <=> L-Glutamine. ATP + L-Glutamate + Ammonia <=> ADP + Orthophosphate + L-Glutamine (R00253, EC 6.3.1.2). Catalysed by glutamine synthetase: MSMAC_0357, MSMAC_2845.
2. L-Glutamine <=> Carbamoyl phosphate. 2 ATP + L-Glutamine + HCO3- + H2O <=> 2 ADP + Orthophosphate + L-Glutamate + Carbamoyl phosphate (R00575, EC 6.3.5.5). Catalysed by carbamoyl-phosphate synthase large subunit: MSMAC_2641; carbamoyl-phosphate synthase small subunit: MSMAC_2640.
3. Carbamoyl phosphate <=> L-Citrulline. Carbamoyl phosphate + L-Ornithine <=> Orthophosphate + L-Citrulline (R01398, EC 2.1.3.3). Catalysed by ornithine carbamoyltransferase: MSMAC_2525.
4. L-Citrulline <=> N-(L-Arginino)succinate. ATP + L-Citrulline + L-Aspartate <=> AMP + Diphosphate + N-(L-Arginino)succinate (R01954, EC 6.3.4.5). Catalysed by argininosuccinate synthase: MSMAC_2642.
5. N-(L-Arginino)succinate <=> L-Arginine. N-(L-Arginino)succinate <=> Fumarate + L-Arginine (R01086, EC 4.3.2.1). Catalysed by argininosuccinate lyase: MSMAC_2053.
6. L-Arginine <=> CO2 + Ammonia. Reaction R13308. No gene is listed for this step.

Glyoxylate cycle (module M00012, partly present)
1. Acetyl-CoA + Oxaloacetate <=> Citrate. Citrate + CoA <=> Acetyl-CoA + H2O + Oxaloacetate (R00351, EC 2.3.3.1, 2.3.3.3). Catalysed by citrate synthase: MSMAC_3160; citrate (Re)-synthase: MSMAC_0304.
2. Citrate <=> cis-Aconitate. Citrate <=> cis-Aconitate + H2O (R01325, EC 4.2.1.3). Catalysed by aconitate hydratase: MSMAC_3159.
3. cis-Aconitate <=> Isocitrate. Isocitrate <=> cis-Aconitate + H2O (R01900, EC 4.2.1.3). Catalysed by aconitate hydratase: MSMAC_3159.
4. Isocitrate <=> Glyoxylate. Reaction R00479. No gene is listed for this step.
5. Acetyl-CoA + Glyoxylate => (S)-Malate. Reaction R00472 or R00473 then R10612. No gene is listed for this step.
6. (S)-Malate <=> Oxaloacetate. (S)-Malate + NAD+ <=> Oxaloacetate + NADH + H+ (R00342, EC 1.1.1.37). Catalysed by malate dehydrogenase: MSMAC_1705.

Phenylalanine biosynthesis, chorismate => phenylpyruvate => phenylalanine (module M00024, partly present)
1. Chorismate <=> Prephenate (R01715, EC 5.4.99.5). Catalysed by chorismate mutase: MSMAC_2107.
2. Prephenate <=> Phenylpyruvate. Prephenate <=> Phenylpyruvate + H2O + CO2 (R01373, EC 4.2.1.51). Catalysed by prephenate dehydratase: MSMAC_0935.
3. Phenylpyruvate <=> L-Phenylalanine. L-Phenylalanine + 2-Oxoglutarate <=> Phenylpyruvate + L-Glutamate (R00694, EC 2.6.1.1, 2.6.1.9). Catalysed by aspartate aminotransferase: MSMAC_2114, MSMAC_2422; histidinol-phosphate aminotransferase: MSMAC_3279.

Further reactions
* 2,3-Dimethyl-5-phytylquinol <=> gamma-Tocopherol (R07502, EC 5.5.1.24). Catalysed by tocopherol cyclase: MSMAC_0766.
* 2-Methyl-6-phytylquinol <=> delta-Tocopherol (R07503, EC 5.5.1.24). Catalysed by tocopherol cyclase: MSMAC_0766.
* 6-Geranylgeranyl-2,3-dimethylbenzene-1,4-diol <=> gamma-Tocotrienol. gamma-Tocotrienol <=> 6-Geranylgeranyl-2,3-dimethylbenzene-1,4-diol (R10624, EC 5.5.1.24). Catalysed by tocopherol cyclase: MSMAC_0766.
* 6-Geranylgeranyl-2-methylbenzene-1,4-diol <=> delta-Tocotrienol. delta-Tocotrienol <=> 6-Geranylgeranyl-2-methylbenzene-1,4-diol (R10623, EC 5.5.1.24). Catalysed by tocopherol cyclase: MSMAC_0766.
* D-Ribulose 1,5-bisphosphate <=> 2-Phosphoglycolate + 3-Phospho-D-glycerate. D-Ribulose 1,5-bisphosphate + Oxygen <=> 3-Phospho-D-glycerate + 2-Phosphoglycolate (R03140, EC 4.1.1.39). Catalysed by ribulose-bisphosphate carboxylase large chain: MSMAC_0063.
* 2-Phosphoglycolate <=> Glycolate. 2-Phosphoglycolate + H2O <=> Glycolate + Orthophosphate (R01334, EC 3.1.3.18). Catalysed by phosphoglycolate phosphatase: MSMAC_2716; phosphoglycolate phosphatase: MSMAC_0837.
* Glycolate + Oxygen <=> Glyoxylate + Hydrogen peroxide (R00475, EC 1.1.3.15). Catalysed by glycolate dehydrogenase FAD-linked subunit: MSMAC_0024.
* Hydrogen peroxide <=> Oxygen. 2 Hydrogen peroxide <=> Oxygen + 2 H2O (R00009, EC 1.11.1.6). Catalysed by catalase: MSMAC_1690, MSMAC_2309, MSMAC_2497.
* Glycine <=> L-Serine. 5,10-Methylenetetrahydrofolate + Glycine + H2O <=> Tetrahydrofolate + L-Serine (R00945, EC 2.1.2.1). Catalysed by glycine hydroxymethyltransferase: MSMAC_0850.
* D-Ribulose 5-phosphate <=> L-3,4-Dihydroxybutan-2-one 4-phosphate. D-Ribulose 5-phosphate <=> L-3,4-Dihydroxybutan-2-one 4-phosphate + Formate (R07281, EC 4.1.99.12). Catalysed by 3,4-dihydroxy 2-butanone 4-phosphate synthase: MSMAC_1470.
* 5-Amino-6-(1-D-ribitylamino)uracil + L-3,4-Dihydroxybutan-2-one 4-phosphate <=> 6,7-Dimethyl-8-(D-ribityl)lumazine. 5-Amino-6-(1-D-ribitylamino)uracil + L-3,4-Dihydroxybutan-2-one 4-phosphate <=> 6,7-Dimethyl-8-(D-ribityl)lumazine + 2 H2O + Orthophosphate (R04457, EC 2.5.1.78). Catalysed by 6,7-dimethyl-8-ribityllumazine synthase: MSMAC_2421.
* 6,7-Dimethyl-8-(D-ribityl)lumazine <=> Riboflavin. 2 6,7-Dimethyl-8-(D-ribityl)lumazine <=> Riboflavin + 5-Amino-6-(1-D-ribitylamino)uracil (R00066, EC 2.5.1.9). Catalysed by riboflavin synthase: MSMAC_2420.
* FMN <=> FAD. ATP + FMN <=> Diphosphate + FAD (R00161, EC 2.7.7.2). Catalysed by FAD synthetase: MSMAC_2423.
* 4-Hydroxy-3-polyprenylbenzoate <=> 2-Polyprenylphenol. 2-Polyprenylphenol + CO2 <=> 4-Hydroxy-3-polyprenylbenzoate (R04985, EC 4.1.1.98). Catalysed by flavin prenyltransferase: MSMAC_1622.
* D-Fructose 6-phosphate <=> D-Mannose 6-phosphate. D-Mannose 6-phosphate <=> D-Fructose 6-phosphate (R00772, EC 5.3.1.8). Catalysed by mannose-1-phosphate guanylyltransferase / mannose-6-phosphate isomerase: MSMAC_0655.
* D-Mannose 6-phosphate <=> D-Mannose 1-phosphate (R01818, EC 5.4.2.8). Catalysed by phosphomannomutase / phosphoglucomutase: MSMAC_3166.
* D-Mannose 1-phosphate <=> GDP-mannose. GTP + D-Mannose 1-phosphate <=> Diphosphate + GDP-mannose (R00885, EC 2.7.7.13). Catalysed by mannose-1-phosphate guanylyltransferase: MSMAC_0927; mannose-1-phosphate guanylyltransferase / mannose-6-phosphate isomerase: MSMAC_0655.
* Indoleglycerol phosphate <=> Indole. Indoleglycerol phosphate <=> Indole + D-Glyceraldehyde 3-phosphate (R02340, EC 4.2.1.20). Catalysed by tryptophan synthase alpha chain: MSMAC_1220; tryptophan synthase beta chain: MSMAC_1221; tryptophan synthase beta chain: MSMAC_0966.
* L-Methionine <=> S-Adenosyl-L-methionine. Orthophosphate + Diphosphate + S-Adenosyl-L-methionine <=> ATP + L-Methionine + H2O (R00177, EC 2.5.1.6). Catalysed by S-adenosylmethionine synthetase: MSMAC_1810, MSMAC_3186.
* L-Serine <=> O-Acetyl-L-serine. L-Serine + Acetyl-CoA <=> O-Acetyl-L-serine + CoA (R00586, EC 2.3.1.30). Catalysed by serine O-acetyltransferase: MSMAC_1346, MSMAC_2779.
* L-Aspartate <=> beta-Alanine. L-Aspartate <=> beta-Alanine + CO2 (R00489, EC 4.1.1.11). Catalysed by tyrosine decarboxylase / aspartate 1-decarboxylase: MSMAC_3369.
